# Valine, leucine and isoleucine degradation - Acidovorax sp. KKS102
KEGG pathway ack00280
Organism: Acidovorax sp. KKS102 (Prokaryotes > Bacteria > Betaproteobacteria > Acidovorax)
Projected from a reference pathway through KEGG orthologs, so not all of it need apply to this organism.
Class: Metabolism > Amino acid metabolism

[Leucine degradation, leucine => acetoacetate + acetyl-CoA (module M00036, partly present)]
1. L-Leucine <=> 4-Methyl-2-oxopentanoate. L-Leucine + 2-Oxoglutarate <=> 4-Methyl-2-oxopentanoate + L-Glutamate (R01090, EC 2.6.1.42). Catalysed by branched-chain amino acid aminotransferase: C380_01505.
2. 4-Methyl-2-oxopentanoate + Enzyme N6-(lipoyl)lysine => [Dihydrolipoyllysine-residue (2-methylpropanoyl)transferase] S-(3-methylbutanoyl)dihydrolipoyllysine. Reaction R07601 then R07602. No gene is listed for this step.
3. [Dihydrolipoyllysine-residue (2-methylpropanoyl)transferase] S-(3-methylbutanoyl)dihydrolipoyllysine => 3-Methylbutanoyl-CoA + Enzyme N6-(dihydrolipoyl)lysine. Reaction R04097. No gene is listed for this step.
4. Enzyme N6-(dihydrolipoyl)lysine => Enzyme N6-(lipoyl)lysine. Enzyme N6-(dihydrolipoyl)lysine + NAD+ <=> Enzyme N6-(lipoyl)lysine + NADH + H+ (R07618, EC 1.8.1.4). Catalysed by dihydrolipoyl dehydrogenase: C380_11420, C380_10915, C380_11245.
5. From the product of step 3: 3-Methylbutanoyl-CoA => 3-Methylcrotonyl-CoA. 3-Methylbutanoyl-CoA + FAD <=> 3-Methylcrotonyl-CoA + FADH2 (R04095, EC 1.3.8.4, 1.3.8.7). Catalysed by acyl-CoA dehydrogenase: C380_03340, C380_14465, C380_10100, C380_02645, C380_23705; isovaleryl-CoA dehydrogenase: C380_20675.
6. 3-Methylcrotonyl-CoA => 3-Methylglutaconyl-CoA. ATP + 3-Methylcrotonyl-CoA + HCO3- <=> ADP + Orthophosphate + 3-Methylglutaconyl-CoA (R04138, EC 6.4.1.4). Catalysed by 3-methylcrotonyl-CoA carboxylase alpha subunit: C380_20525; 3-methylcrotonyl-CoA carboxylase beta subunit: C380_20545.
7. 3-Methylglutaconyl-CoA <=> (S)-3-Hydroxy-3-methylglutaryl-CoA. (S)-3-Hydroxy-3-methylglutaryl-CoA <=> 3-Methylglutaconyl-CoA + H2O (R02085, EC 4.2.1.18). Catalysed by methylglutaconyl-CoA hydratase: C380_20535.
8. (S)-3-Hydroxy-3-methylglutaryl-CoA => Acetoacetate. (S)-3-Hydroxy-3-methylglutaryl-CoA <=> Acetyl-CoA + Acetoacetate (R01360, EC 4.1.3.4). Catalysed by hydroxymethylglutaryl-CoA lyase: C380_02500, C380_20495, C380_15135, C380_08235.

[Propanoyl-CoA metabolism, propanoyl-CoA => succinyl-CoA (module M00741, partly present)]
1. Propanoyl-CoA => (S)-Methylmalonyl-CoA. ATP + Propanoyl-CoA + HCO3- <=> ADP + Orthophosphate + (S)-Methylmalonyl-CoA (R01859, EC 6.4.1.3). Catalysed by propionyl-CoA carboxylase alpha subunit: C380_12080; propionyl-CoA carboxylase beta subunit: C380_12085.
2. (S)-Methylmalonyl-CoA <=> (R)-Methylmalonyl-CoA. Reaction R02765. No gene is listed for this step.
3. (R)-Methylmalonyl-CoA <=> Succinyl-CoA (R00833, EC 5.4.99.2). Catalysed by methylmalonyl-CoA mutase: C380_12095.

[Further reactions]
- (S)-2-Methylbutanoyl-CoA => 2-Methylbut-2-enoyl-CoA. (S)-2-Methylbutanoyl-CoA + Acceptor <=> 2-Methylbut-2-enoyl-CoA + Reduced acceptor (R03172, EC 1.3.8.1, 1.3.8.7). Catalysed by butyryl-CoA dehydrogenase: C380_20645; acyl-CoA dehydrogenase: C380_03340, C380_14465, C380_10100, C380_02645, C380_23705.
- 2-Methylbut-2-enoyl-CoA => (2S,3S)-3-Hydroxy-2-methylbutanoyl-CoA. (2S,3S)-3-Hydroxy-2-methylbutanoyl-CoA <=> 2-Methylbut-2-enoyl-CoA + H2O (R04204, EC 4.2.1.17). Catalysed by enoyl-CoA hydratase: C380_19765; 3-hydroxyacyl-CoA dehydrogenase / enoyl-CoA hydratase / 3-hydroxybutyryl-CoA epimerase: C380_03360.
- (2S,3S)-3-Hydroxy-2-methylbutanoyl-CoA <=> 2-Methylacetoacetyl-CoA. (2S,3S)-3-Hydroxy-2-methylbutanoyl-CoA + NAD+ <=> 2-Methylacetoacetyl-CoA + NADH + H+ (R04203, EC 1.1.1.35). Catalysed by 3-hydroxyacyl-CoA dehydrogenase / enoyl-CoA hydratase / 3-hydroxybutyryl-CoA epimerase: C380_03360.
- 2-Methylacetoacetyl-CoA => Propanoyl-CoA + Acetyl-CoA. Propanoyl-CoA + Acetyl-CoA <=> CoA + 2-Methylacetoacetyl-CoA (R00927, EC 2.3.1.16). Catalysed by acetyl-CoA acyltransferase: C380_14480, C380_03285.
- Acetyl-CoA <=> Acetoacetyl-CoA. 2 Acetyl-CoA <=> CoA + Acetoacetyl-CoA (R00238, EC 2.3.1.16, 2.3.1.9). Catalysed by acetyl-CoA C-acetyltransferase: C380_20660, C380_20075, C380_12285, C380_03365, C380_21420, C380_03940, C380_13370; acetyl-CoA acyltransferase: C380_14480, C380_03285.
- 2-Methylpropanoyl-CoA => 2-Methylprop-2-enoyl-CoA. 2-Methylpropanoyl-CoA + Acceptor <=> 2-Methylprop-2-enoyl-CoA + Reduced acceptor (R02661, EC 1.3.8.1, 1.3.8.7). Catalysed by butyryl-CoA dehydrogenase: C380_20645; acyl-CoA dehydrogenase: C380_03340, C380_14465, C380_10100, C380_02645, C380_23705.
- 2-Methylprop-2-enoyl-CoA => (S)-3-Hydroxyisobutyryl-CoA. 2-Methylprop-2-enoyl-CoA + H2O <=> (S)-3-Hydroxyisobutyryl-CoA (R04224, EC 4.2.1.17). Catalysed by enoyl-CoA hydratase: C380_19765; 3-hydroxyacyl-CoA dehydrogenase / enoyl-CoA hydratase / 3-hydroxybutyryl-CoA epimerase: C380_03360.
- (S)-3-Hydroxyisobutyrate <=> (S)-Methylmalonate semialdehyde. (S)-3-Hydroxyisobutyrate + NAD+ <=> (S)-Methylmalonate semialdehyde + NADH + H+ (R05066, EC 1.1.1.31). Catalysed by 3-hydroxyisobutyrate dehydrogenase: C380_02215, C380_18695, C380_12590.
- (S)-Methylmalonate semialdehyde => Methylmalonate. (S)-Methylmalonate semialdehyde + NAD+ + H2O <=> Methylmalonate + NADH + H+ (R03869, EC 1.2.1.3). Catalysed by aldehyde dehydrogenase (NAD+): C380_09465.
- Methylmalonate => (R)-Methylmalonyl-CoA. Methylmalonate + CoA + ATP <=> (R)-Methylmalonyl-CoA + AMP + Diphosphate (R03383, EC 6.2.1.-). Catalysed by malonyl-CoA/methylmalonyl-CoA synthetase: C380_15595.
- 3-Methylcrotonyl-CoA <=> 3-Hydroxyisovaleryl-CoA. 3-Hydroxyisovaleryl-CoA <=> 3-Methylcrotonyl-CoA + H2O (R04137, EC 4.2.1.17). Catalysed by enoyl-CoA hydratase: C380_19765; 3-hydroxyacyl-CoA dehydrogenase / enoyl-CoA hydratase / 3-hydroxybutyryl-CoA epimerase: C380_03360.
- Acetoacetate <=> Acetoacetyl-CoA. Succinyl-CoA + Acetoacetate <=> Succinate + Acetoacetyl-CoA (R00410, EC 2.8.3.5). Catalysed by 3-oxoacid CoA-transferase subunit A: C380_13015; 3-oxoacid CoA-transferase subunit B: C380_13010.
- Acetoacetate => Acetoacetyl-CoA. ATP + Acetoacetate + CoA <=> AMP + Diphosphate + Acetoacetyl-CoA (R01357, EC 6.2.1.16). Catalysed by acetoacetyl-CoA synthetase: C380_00770.
- L-Valine <=> 3-Methyl-2-oxobutanoic acid. L-Valine + 2-Oxoglutarate <=> 3-Methyl-2-oxobutanoic acid + L-Glutamate (R01214, EC 2.6.1.42). Catalysed by branched-chain amino acid aminotransferase: C380_01505.
- 2-Methyl-3-oxopropanoate => Propanoyl-CoA. 2-Methyl-3-oxopropanoate + CoA + NAD+ <=> Propanoyl-CoA + CO2 + NADH + H+ (R00922, EC 1.2.1.27). Catalysed by malonate-semialdehyde dehydrogenase (acetylating) / methylmalonate-semialdehyde dehydrogenase: C380_23645, C380_12565.
- L-Isoleucine <=> (S)-3-Methyl-2-oxopentanoic acid. L-Isoleucine + 2-Oxoglutarate <=> (S)-3-Methyl-2-oxopentanoic acid + L-Glutamate (R02199, EC 2.6.1.42). Catalysed by branched-chain amino acid aminotransferase: C380_01505.
- L-3-Aminoisobutanoate <=> (S)-Methylmalonate semialdehyde. L-Alanine + (S)-Methylmalonate semialdehyde <=> Pyruvate + L-3-Aminoisobutanoate (R04187, EC 2.6.1.18). Catalysed by beta-alanine--pyruvate transaminase: C380_23635.
